Pinene, camphor and geraniol degradation - Lysobacter sp. CW239
KEGG pathway lyw00907
Organism: Lysobacter sp. CW239 (Prokaryotes > Bacteria > other Gammaproteobacteria > Lysobacter)
The steps and any description are KEGG's general ones. This genome's genes are matched to them by orthology.
Only part of this genome's gene assignments is listed here.
Class: Metabolism > Metabolism of terpenoids and polyketides

## Reactions
  (2E)-5-Methylhexa-2,4-dienoyl-CoA => 3-Hydroxy-5-methylhex-4-enoyl-CoA. (2E)-5-Methylhexa-2,4-dienoyl-CoA + H2O <=> 3-Hydroxy-5-methylhex-4-enoyl-CoA (R08093, EC 4.2.1.17). Catalysed by 3-hydroxyacyl-CoA dehydrogenase / enoyl-CoA hydratase / 3-hydroxybutyryl-CoA epimerase: H2514_04140.
  3-Hydroxy-5-methylhex-4-enoyl-CoA => 5-Methyl-3-oxo-4-hexenoyl-CoA. 3-Hydroxy-5-methylhex-4-enoyl-CoA + NAD+ <=> 5-Methyl-3-oxo-4-hexenoyl-CoA + NADH + H+ (R08094, EC 1.1.1.35). Catalysed by 3-hydroxyacyl-CoA dehydrogenase / enoyl-CoA hydratase / 3-hydroxybutyryl-CoA epimerase: H2514_04140.
  cis-2-Methyl-5-isopropylhexa-2,5-dienoyl-CoA => 3-Hydroxy-2,6-dimethyl-5-methylene-heptanoyl-CoA. cis-2-Methyl-5-isopropylhexa-2,5-dienoyl-CoA + H2O <=> 3-Hydroxy-2,6-dimethyl-5-methylene-heptanoyl-CoA (R06411, EC 4.2.1.17). Catalysed by 3-hydroxyacyl-CoA dehydrogenase / enoyl-CoA hydratase / 3-hydroxybutyryl-CoA epimerase: H2514_04140.
  trans-2-Methyl-5-isopropylhexa-2,5-dienoyl-CoA => 3-Hydroxy-2,6-dimethyl-5-methylene-heptanoyl-CoA. trans-2-Methyl-5-isopropylhexa-2,5-dienoyl-CoA + H2O <=> 3-Hydroxy-2,6-dimethyl-5-methylene-heptanoyl-CoA (R06412, EC 4.2.1.17). Catalysed by 3-hydroxyacyl-CoA dehydrogenase / enoyl-CoA hydratase / 3-hydroxybutyryl-CoA epimerase: H2514_04140.
